Pichia pastoris (Schwebus/DTU_Biobuilders_2021): Lysine biosynthesis
Organism: Komagataella pastoris
10 reactions and 6 genes.

- Homocitrate_C7H10O7 <-> H2O_H2O + Homo-cis-aconitate_C7H8O6 in the mitochondrion. 2-Hydroxybutane-1,2,4-tricarboxylate hydro-lyase, encoded by PAS_chr4_0795.
- Homoisocitrate_C7H10O7 <-> H2O_H2O + Homo-cis-aconitate_C7H8O6 in the mitochondrion. Homoisocitrate hydro-lyase, encoded by PAS_chr4_0795.
- Oxaloglutarate_C7H8O7 <-> CO2_CO2 + 2-Oxoadipate_C6H8O5 in the cytosol. (1R,2S)-1-hydroxybutane-1,2,4-tricarboxylate:NAD+ oxidoreductase, encoded by PAS_chr2-2_0168.
- L-Glutamate_C5H9NO4 + 2-Oxoadipate_C6H8O5 <-> 2-Oxoglutarate_C5H6O5 + L-2-Aminoadipate_C6H11NO4 in the cytosol. L-2-aminoadipate:2-oxoglutarate aminotransferase, encoded by PAS_chr1-4_0608.
- H2O_H2O + NAD+_C21H28N7O14P2 + N6-(L-1,3-Dicarboxypropyl)-L-lysine_C11H20N2O6 <-> NADH_C21H29N7O14P2 + H+_H + 2-Oxoglutarate_C5H6O5 + L-Lysine_C6H14N2O2 in the cytosol. N6-(L-1,3-Dicarboxypropyl)-L-lysine:NAD+ oxidoreductase, encoded by PAS_chr1-1_0447.
- NAD+_C21H28N7O14P2 + Homoisocitrate_C7H10O7 <-> NADH_C21H29N7O14P2 + H+_H + Oxaloglutarate_C7H8O7 in the cytosol. (1R,2S)-1-hydroxybutane-1,2,4-tricarboxylate:NAD+ oxidoreductase, encoded by PAS_chr2-2_0168.
- NADH_C21H29N7O14P2 + H+_H + alpha-Aminoadipoyl-S-acyl enzyme_C6H10NO3SR -> NAD+_C21H28N7O14P2 + Holo-Lys2_HSR + L-2-Aminoadipate 6-semialdehyde_C6H11NO3 in the cytosol. L-2-Aminoadipate-6-semialdehyde:NAD(P)+ 6-oxidoreductase, encoded by PAS_chr1-4_0153.
- L-2-Aminoadipate adenylate_C16H23N6O10P + Holo-Lys2_HSR -> AMP_C10H14N5O7P + alpha-Aminoadipoyl-S-acyl enzyme_C6H10NO3SR in the cytosol. L-2-Aminoadipate-6-semialdehyde:NAD(P)+ 6-oxidoreductase, encoded by PAS_chr1-4_0153.
- H+_H + NADPH_C21H30N7O17P3 + L-Glutamate_C5H9NO4 + L-2-Aminoadipate 6-semialdehyde_C6H11NO3 <-> H2O_H2O + NADP+_C21H29N7O17P3 + N6-(L-1,3-Dicarboxypropyl)-L-lysine_C11H20N2O6 in the cytosol. N6-(L-1,3-Dicarboxypropyl)-L-lysine:NADP+ oxidoreductase, encoded by PAS_chr3_0528.
- ATP_C10H16N5O13P3 + L-2-Aminoadipate_C6H11NO4 -> Diphosphate_P2H4O7 + L-2-Aminoadipate adenylate_C16H23N6O10P in the cytosol. L-2-Aminoadipate-6-semialdehyde:NAD+ 6-oxidoreductase, encoded by PAS_chr1-4_0153.